A KEGG organism pathway
Organism: Pelotomaculum thermopropionicum (Prokaryotes > Bacteria > Clostridia > Pelotomaculum) (part 1 of 5)
Genes are placed on KEGG's reference pathway by orthology. The organism may not use every step.

Reaction sequence 1:
1) Acetyl-[acyl-carrier protein] + Malonyl-[acyl-carrier protein] <=> Acetoacetyl-[acp]. Acetyl-[acyl-carrier protein] + Malonyl-[acyl-carrier protein] <=> Acetoacetyl-[acp] + CO2 + Acyl-carrier protein (R04355, EC 2.3.1.179). Catalysed by 3-oxoacyl-[acyl-carrier-protein] synthase II: FabB (PTH_1739).
2) Acetoacetyl-[acp] <=> (3R)-3-Hydroxybutanoyl-[acyl-carrier protein]. (3R)-3-Hydroxybutanoyl-[acyl-carrier protein] + NADP+ <=> Acetoacetyl-[acp] + NADPH + H+ (R04533, EC 1.1.1.100). Catalysed by 3-oxoacyl-[acyl-carrier protein] reductase: FabG (PTH_1742), FabG (PTH_2894).
3) (3R)-3-Hydroxybutanoyl-[acyl-carrier protein] <=> But-2-enoyl-[acyl-carrier protein]. (3R)-3-Hydroxybutanoyl-[acyl-carrier protein] <=> But-2-enoyl-[acyl-carrier protein] + H2O (R04428, EC 4.2.1.59). Catalysed by 3-hydroxyacyl-[acyl-carrier-protein] dehydratase: FabA (PTH_2770).
4) But-2-enoyl-[acyl-carrier protein] <=> Butyryl-[acp]. Butyryl-[acp] + NAD+ <=> But-2-enoyl-[acyl-carrier protein] + NADH + H+ (R04429, EC 1.3.1.9). Catalysed by enoyl-[acyl-carrier protein] reductase II: PTH_1744.
5) Butyryl-[acp] + Malonyl-[acyl-carrier protein] <=> 3-Oxohexanoyl-[acp]. Butyryl-[acp] + Malonyl-[acyl-carrier protein] <=> 3-Oxohexanoyl-[acp] + CO2 + Acyl-carrier protein (R04952, EC 2.3.1.179). Catalysed by 3-oxoacyl-[acyl-carrier-protein] synthase II: FabB.
6) 3-Oxohexanoyl-[acp] <=> (3R)-3-Hydroxyhexanoyl-[acyl-carrier protein]. (3R)-3-Hydroxyhexanoyl-[acyl-carrier protein] + NADP+ <=> 3-Oxohexanoyl-[acp] + NADPH + H+ (R04953, EC 1.1.1.100). Catalysed by 3-oxoacyl-[acyl-carrier protein] reductase: FabG.
7) (3R)-3-Hydroxyhexanoyl-[acyl-carrier protein] <=> trans-Hex-2-enoyl-[acp]. (3R)-3-Hydroxyhexanoyl-[acyl-carrier protein] <=> trans-Hex-2-enoyl-[acp] + H2O (R04954, EC 4.2.1.59). Catalysed by 3-hydroxyacyl-[acyl-carrier-protein] dehydratase: FabA.
8) trans-Hex-2-enoyl-[acp] <=> Hexanoyl-[acp]. Hexanoyl-[acp] + NAD+ <=> trans-Hex-2-enoyl-[acp] + NADH + H+ (R04955, EC 1.3.1.9). Catalysed by enoyl-[acyl-carrier protein] reductase II: PTH_1744.
9) Hexanoyl-[acp] + Malonyl-[acyl-carrier protein] <=> 3-Oxooctanoyl-[acp]. Hexanoyl-[acp] + Malonyl-[acyl-carrier protein] <=> 3-Oxooctanoyl-[acp] + CO2 + Acyl-carrier protein (R04957, EC 2.3.1.179). Catalysed by 3-oxoacyl-[acyl-carrier-protein] synthase II: FabB.
10) 3-Oxooctanoyl-[acp] <=> (3R)-3-Hydroxyoctanoyl-[acyl-carrier protein]. (3R)-3-Hydroxyoctanoyl-[acyl-carrier protein] + NADP+ <=> 3-Oxooctanoyl-[acp] + NADPH + H+ (R04536, EC 1.1.1.100). Catalysed by 3-oxoacyl-[acyl-carrier protein] reductase: FabG.
11) (3R)-3-Hydroxyoctanoyl-[acyl-carrier protein] <=> trans-Oct-2-enoyl-[acp]. (3R)-3-Hydroxyoctanoyl-[acyl-carrier protein] <=> trans-Oct-2-enoyl-[acp] + H2O (R04537, EC 4.2.1.59). Catalysed by 3-hydroxyacyl-[acyl-carrier-protein] dehydratase: FabA.
12) trans-Oct-2-enoyl-[acp] <=> Octanoyl-[acp]. Octanoyl-[acp] + NAD+ <=> trans-Oct-2-enoyl-[acp] + NADH + H+ (R04958, EC 1.3.1.9). Catalysed by enoyl-[acyl-carrier protein] reductase II: PTH_1744.
13) Octanoyl-[acp] + Malonyl-[acyl-carrier protein] <=> 3-Oxodecanoyl-[acp]. Octanoyl-[acp] + Malonyl-[acyl-carrier protein] <=> 3-Oxodecanoyl-[acp] + CO2 + Acyl-carrier protein (R04960, EC 2.3.1.179). Catalysed by 3-oxoacyl-[acyl-carrier-protein] synthase II: FabB.
14) 3-Oxodecanoyl-[acp] <=> (3R)-3-Hydroxydecanoyl-[acyl-carrier protein]. (3R)-3-Hydroxydecanoyl-[acyl-carrier protein] + NADP+ <=> 3-Oxodecanoyl-[acp] + NADPH (R04534, EC 1.1.1.100). Catalysed by 3-oxoacyl-[acyl-carrier protein] reductase: FabG.
15) (3R)-3-Hydroxydecanoyl-[acyl-carrier protein] <=> trans-Dec-2-enoyl-[acp]. (3R)-3-Hydroxydecanoyl-[acyl-carrier protein] <=> trans-Dec-2-enoyl-[acp] + H2O (R04535, EC 4.2.1.59). Catalysed by 3-hydroxyacyl-[acyl-carrier-protein] dehydratase: FabA.
16) trans-Dec-2-enoyl-[acp] <=> Decanoyl-[acp]. Decanoyl-[acp] + NAD+ <=> trans-Dec-2-enoyl-[acp] + NADH + H+ (R04961, EC 1.3.1.9). Catalysed by enoyl-[acyl-carrier protein] reductase II: PTH_1744.
17) Decanoyl-[acp] + Malonyl-[acyl-carrier protein] <=> 3-Oxododecanoyl-[acp]. Decanoyl-[acp] + Malonyl-[acyl-carrier protein] <=> 3-Oxododecanoyl-[acp] + CO2 + Acyl-carrier protein (R04963, EC 2.3.1.179). Catalysed by 3-oxoacyl-[acyl-carrier-protein] synthase II: FabB.
18) 3-Oxododecanoyl-[acp] <=> (3R)-3-Hydroxydodecanoyl-[acyl-carrier protein]. (3R)-3-Hydroxydodecanoyl-[acyl-carrier protein] + NADP+ <=> 3-Oxododecanoyl-[acp] + NADPH + H+ (R04964, EC 1.1.1.100). Catalysed by 3-oxoacyl-[acyl-carrier protein] reductase: FabG.
19) (3R)-3-Hydroxydodecanoyl-[acyl-carrier protein] <=> trans-Dodec-2-enoyl-[acp]. (3R)-3-Hydroxydodecanoyl-[acyl-carrier protein] <=> trans-Dodec-2-enoyl-[acp] + H2O (R04965, EC 4.2.1.59). Catalysed by 3-hydroxyacyl-[acyl-carrier-protein] dehydratase: FabA.
20) trans-Dodec-2-enoyl-[acp] <=> Dodecanoyl-[acyl-carrier protein]. Dodecanoyl-[acyl-carrier protein] + NAD+ <=> trans-Dodec-2-enoyl-[acp] + NADH + H+ (R04724, EC 1.3.1.9). Catalysed by enoyl-[acyl-carrier protein] reductase II: PTH_1744.
21) Dodecanoyl-[acyl-carrier protein] + Malonyl-[acyl-carrier protein] <=> 3-Oxotetradecanoyl-[acp]. Dodecanoyl-[acyl-carrier protein] + Malonyl-[acyl-carrier protein] <=> 3-Oxotetradecanoyl-[acp] + CO2 + Acyl-carrier protein (R04726, EC 2.3.1.179). Catalysed by 3-oxoacyl-[acyl-carrier-protein] synthase II: FabB.
22) 3-Oxotetradecanoyl-[acp] <=> (3R)-3-Hydroxytetradecanoyl-[acyl-carrier protein]. (3R)-3-Hydroxytetradecanoyl-[acyl-carrier protein] + NADP+ <=> 3-Oxotetradecanoyl-[acp] + NADPH + H+ (R04566, EC 1.1.1.100). Catalysed by 3-oxoacyl-[acyl-carrier protein] reductase: FabG.
23) (3R)-3-Hydroxytetradecanoyl-[acyl-carrier protein] <=> trans-Tetradec-2-enoyl-[acp]. (3R)-3-Hydroxytetradecanoyl-[acyl-carrier protein] <=> trans-Tetradec-2-enoyl-[acp] + H2O (R04568, EC 4.2.1.59). Catalysed by 3-hydroxyacyl-[acyl-carrier-protein] dehydratase: FabA.
24) trans-Tetradec-2-enoyl-[acp] <=> Tetradecanoyl-[acp]. Tetradecanoyl-[acp] + NAD+ <=> trans-Tetradec-2-enoyl-[acp] + NADH + H+ (R04966, EC 1.3.1.9). Catalysed by enoyl-[acyl-carrier protein] reductase II: PTH_1744.
25) Tetradecanoyl-[acp] + Malonyl-[acyl-carrier protein] <=> 3-Oxohexadecanoyl-[acp]. Tetradecanoyl-[acp] + Malonyl-[acyl-carrier protein] <=> 3-Oxohexadecanoyl-[acp] + CO2 + Acyl-carrier protein (R04968, EC 2.3.1.179). Catalysed by 3-oxoacyl-[acyl-carrier-protein] synthase II: FabB.
26) 3-Oxohexadecanoyl-[acp] <=> (3R)-3-Hydroxypalmitoyl-[acyl-carrier protein]. (3R)-3-Hydroxypalmitoyl-[acyl-carrier protein] + NADP+ <=> 3-Oxohexadecanoyl-[acp] + NADPH + H+ (R04543, EC 1.1.1.100). Catalysed by 3-oxoacyl-[acyl-carrier protein] reductase: FabG.
27) (3R)-3-Hydroxypalmitoyl-[acyl-carrier protein] <=> trans-Hexadec-2-enoyl-[acp]. (3R)-3-Hydroxypalmitoyl-[acyl-carrier protein] <=> trans-Hexadec-2-enoyl-[acp] + H2O (R04544, EC 4.2.1.59). Catalysed by 3-hydroxyacyl-[acyl-carrier-protein] dehydratase: FabA.
28) trans-Hexadec-2-enoyl-[acp] <=> Hexadecanoyl-[acp]. Hexadecanoyl-[acp] + NAD+ <=> trans-Hexadec-2-enoyl-[acp] + NADH + H+ (R04969, EC 1.3.1.9). Catalysed by enoyl-[acyl-carrier protein] reductase II: PTH_1744.

Reaction sequence 2:
1) Pyruvate <=> (S)-2-Acetolactate. (S)-2-Acetolactate + CO2 <=> 2 Pyruvate (R00226, EC 2.2.1.6). Catalysed by acetolactate synthase I/II/III large subunit: IlvB (PTH_0527), IlvB (PTH_0530); acetolactate synthase I/III small subunit: IlvH (PTH_0528), IlvH (PTH_0736).
2) (S)-2-Acetolactate <=> 3-Hydroxy-3-methyl-2-oxobutanoic acid (R05071, EC 1.1.1.86). Catalysed by ketol-acid reductoisomerase: IlvC (PTH_0529).
3) 3-Hydroxy-3-methyl-2-oxobutanoic acid => (R)-2,3-Dihydroxy-3-methylbutanoate. (R)-2,3-Dihydroxy-3-methylbutanoate + NADP+ <=> 3-Hydroxy-3-methyl-2-oxobutanoic acid + NADPH + H+ (R04440, EC 1.1.1.86). Catalysed by ketol-acid reductoisomerase: IlvC.
- Alternative to steps 2-3: (S)-2-Acetolactate => (R)-2,3-Dihydroxy-3-methylbutanoate. (R)-2,3-Dihydroxy-3-methylbutanoate + NADP+ <=> (S)-2-Acetolactate + NADPH + H+ (R04439, EC 1.1.1.86). Catalysed by ketol-acid reductoisomerase: IlvC.
4) (R)-2,3-Dihydroxy-3-methylbutanoate <=> 3-Methyl-2-oxobutanoic acid. (R)-2,3-Dihydroxy-3-methylbutanoate <=> 3-Methyl-2-oxobutanoic acid + H2O (R04441, EC 4.2.1.9). Catalysed by dihydroxy-acid dehydratase: IlvD (PTH_0526).
5) 3-Methyl-2-oxobutanoic acid <=> L-Valine. L-Valine + 2-Oxoglutarate <=> 3-Methyl-2-oxobutanoic acid + L-Glutamate (R01214, EC 2.6.1.42). Catalysed by branched-chain amino acid aminotransferase: IlvE (PTH_0525).
6) New starting compound: 2-Oxobutanoate <=> (S)-2-Aceto-2-hydroxybutanoate. Pyruvate + 2-Oxobutanoate <=> (S)-2-Aceto-2-hydroxybutanoate + CO2 (R08648, EC 2.2.1.6). Catalysed by acetolactate synthase I/II/III large subunit: IlvB; acetolactate synthase I/III small subunit: IlvH.
7) (S)-2-Aceto-2-hydroxybutanoate <=> (R)-3-Hydroxy-3-methyl-2-oxopentanoate (R05069, EC 1.1.1.86). Catalysed by ketol-acid reductoisomerase: IlvC.
8) (R)-3-Hydroxy-3-methyl-2-oxopentanoate => (R)-2,3-Dihydroxy-3-methylpentanoate. (R)-2,3-Dihydroxy-3-methylpentanoate + NADP+ <=> (R)-3-Hydroxy-3-methyl-2-oxopentanoate + NADPH + H+ (R05068, EC 1.1.1.86). Catalysed by ketol-acid reductoisomerase: IlvC.
9) (R)-2,3-Dihydroxy-3-methylpentanoate <=> (S)-3-Methyl-2-oxopentanoic acid. (R)-2,3-Dihydroxy-3-methylpentanoate <=> (S)-3-Methyl-2-oxopentanoic acid + H2O (R05070, EC 4.2.1.9). Catalysed by dihydroxy-acid dehydratase: IlvD.
10) (S)-3-Methyl-2-oxopentanoic acid <=> L-Isoleucine. L-Isoleucine + 2-Oxoglutarate <=> (S)-3-Methyl-2-oxopentanoic acid + L-Glutamate (R02199, EC 2.6.1.42). Catalysed by branched-chain amino acid aminotransferase: IlvE.

Reaction sequence 3:
1) alpha-D-Glucose <=> alpha-D-Glucose 6-phosphate. ATP + alpha-D-Glucose <=> ADP + alpha-D-Glucose 6-phosphate (R01786, EC 2.7.1.2). Catalysed by glucokinase: NagC (PTH_2734).
2) alpha-D-Glucose 6-phosphate <=> D-Fructose 6-phosphate (R13199, EC 5.3.1.9). Catalysed by glucose-6-phosphate isomerase: PTH_2731.
3) D-Fructose 6-phosphate <=> D-Fructose 1,6-bisphosphate. ATP + D-Fructose 6-phosphate <=> ADP + D-Fructose 1,6-bisphosphate (R00756, EC 2.7.1.11). Catalysed by 6-phosphofructokinase 1: PfkA (PTH_2215); ATP-dependent phosphofructokinase / diphosphate-dependent phosphofructokinase: PfkA (PTH_1386).
4) D-Fructose 1,6-bisphosphate <=> Glycerone phosphate + D-Glyceraldehyde 3-phosphate (R01068, EC 4.1.2.13). Catalysed by fructose 1,6-bisphosphate aldolase/phosphatase: PTH_0932; fructose-bisphosphate aldolase, class II: Fba (PTH_2838).
5) Glycerone phosphate <=> D-Glyceraldehyde 3-phosphate. D-Glyceraldehyde 3-phosphate <=> Glycerone phosphate (R01015, EC 5.3.1.1). Catalysed by triosephosphate isomerase (TIM): TpiA (PTH_2721).
6) D-Glyceraldehyde 3-phosphate <=> 3-Phospho-D-glyceroyl phosphate. D-Glyceraldehyde 3-phosphate + Orthophosphate + NAD+ <=> 3-Phospho-D-glyceroyl phosphate + NADH + H+ (R01061, EC 1.2.1.12). Catalysed by glyceraldehyde 3-phosphate dehydrogenase (phosphorylating): GapA (PTH_1007), GapA (PTH_2723).
7) 3-Phospho-D-glyceroyl phosphate <=> 3-Phospho-D-glycerate. ATP + 3-Phospho-D-glycerate <=> ADP + 3-Phospho-D-glyceroyl phosphate (R01512, EC 2.7.2.3). Catalysed by phosphoglycerate kinase: Pgk (PTH_2722).
8) 3-Phospho-D-glycerate <=> 2-Phospho-D-glycerate. 2-Phospho-D-glycerate <=> 3-Phospho-D-glycerate (R01518, EC 5.4.2.12). Catalysed by 2,3-bisphosphoglycerate-independent phosphoglycerate mutase: GpmI (PTH_2720); 2,3-bisphosphoglycerate-independent phosphoglycerate mutase: PTH_1598.
9) 2-Phospho-D-glycerate <=> Phosphoenolpyruvate. 2-Phospho-D-glycerate <=> Phosphoenolpyruvate + H2O (R00658, EC 4.2.1.11). Catalysed by enolase 1/2/3: PTH_2718, PTH_2719.
10) Phosphoenolpyruvate <=> Pyruvate. ATP + Pyruvate <=> ADP + Phosphoenolpyruvate (R00200, EC 2.7.1.40). Catalysed by pyruvate kinase: PykF (PTH_2214).

Reaction sequence 4:
1) L-Aspartate <=> 4-Phospho-L-aspartate. ATP + L-Aspartate <=> ADP + 4-Phospho-L-aspartate (R00480, EC 2.7.2.4). Catalysed by aspartate kinase: LysC (PTH_1287), LysC (PTH_1599).
2) 4-Phospho-L-aspartate <=> L-Aspartate 4-semialdehyde. L-Aspartate 4-semialdehyde + Orthophosphate + NADP+ <=> 4-Phospho-L-aspartate + NADPH + H+ (R02291, EC 1.2.1.11). Catalysed by aspartate-semialdehyde dehydrogenase: Asd (PTH_1286).
3) L-Aspartate 4-semialdehyde <=> (2S,4S)-4-Hydroxy-2,3,4,5-tetrahydrodipicolinate. L-Aspartate 4-semialdehyde + Pyruvate <=> (2S,4S)-4-Hydroxy-2,3,4,5-tetrahydrodipicolinate + H2O (R10147, EC 4.3.3.7). Catalysed by 4-hydroxy-tetrahydrodipicolinate synthase: DapA (PTH_1288).
4) (2S,4S)-4-Hydroxy-2,3,4,5-tetrahydrodipicolinate <=> 2,3,4,5-Tetrahydrodipicolinate. 2,3,4,5-Tetrahydrodipicolinate + NAD+ + H2O <=> (2S,4S)-4-Hydroxy-2,3,4,5-tetrahydrodipicolinate + NADH + H+ (R04198, EC 1.17.1.8). Catalysed by 4-hydroxy-tetrahydrodipicolinate reductase: DapB (PTH_1283). Alternatively: 2,3,4,5-Tetrahydrodipicolinate + NADP+ + H2O <=> (2S,4S)-4-Hydroxy-2,3,4,5-tetrahydrodipicolinate + NADPH + H+ (R04199, EC 1.17.1.8). Catalysed by 4-hydroxy-tetrahydrodipicolinate reductase: DapB.
5) 2,3,4,5-Tetrahydrodipicolinate <=> LL-2,6-Diaminoheptanedioate. LL-2,6-Diaminoheptanedioate + 2-Oxoglutarate <=> 2,3,4,5-Tetrahydrodipicolinate + L-Glutamate + H2O (R07613, EC 2.6.1.83). Catalysed by LL-diaminopimelate aminotransferase: PTH_1308, PTH_1799.
6) LL-2,6-Diaminoheptanedioate <=> meso-2,6-Diaminoheptanedioate (R02735, EC 5.1.1.7). Catalysed by diaminopimelate epimerase: DapF (PTH_1800).
7) meso-2,6-Diaminoheptanedioate <=> L-Lysine. meso-2,6-Diaminoheptanedioate <=> L-Lysine + CO2 (R00451, EC 4.1.1.20). Catalysed by diaminopimelate decarboxylase: LysA (PTH_1235).

Reaction sequence 5:
1) Oxaloacetate <=> Phosphoenolpyruvate. ATP + Oxaloacetate <=> ADP + Phosphoenolpyruvate + CO2 (R00341, EC 4.1.1.49). Catalysed by phosphoenolpyruvate carboxykinase (ATP): PckA (PTH_1008).
2) Phosphoenolpyruvate <=> 2-Phospho-D-glycerate. Reaction R00658 (PTH_2718, PTH_2719), as in step 9 of reaction sequence 3.
3) 2-Phospho-D-glycerate <=> 3-Phospho-D-glycerate. Reaction R01518 (GpmI, PTH_1598), as in step 8 of reaction sequence 3.
4) 3-Phospho-D-glycerate <=> 3-Phospho-D-glyceroyl phosphate. Reaction R01512 (Pgk), as in step 7 of reaction sequence 3.
5) 3-Phospho-D-glyceroyl phosphate <=> D-Glyceraldehyde 3-phosphate. Reaction R01061 (GapA), as in step 6 of reaction sequence 3.
6) D-Glyceraldehyde 3-phosphate <=> Glycerone phosphate. Reaction R01015 (TpiA), as in step 5 of reaction sequence 3.
7) Glycerone phosphate + D-Glyceraldehyde 3-phosphate <=> D-Fructose 1,6-bisphosphate. Reaction R01068 (PTH_0932, Fba), as in step 4 of reaction sequence 3.
8) D-Fructose 1,6-bisphosphate <=> D-Fructose 6-phosphate. D-Fructose 1,6-bisphosphate + H2O <=> D-Fructose 6-phosphate + Orthophosphate (R00762, EC 3.1.3.11). Catalysed by fructose 1,6-bisphosphate aldolase/phosphatase: PTH_0932.

Reaction sequence 6:
1) Phosphoenolpyruvate + D-Erythrose 4-phosphate <=> 2-Dehydro-3-deoxy-D-arabino-heptonate 7-phosphate. Phosphoenolpyruvate + D-Erythrose 4-phosphate + H2O <=> 2-Dehydro-3-deoxy-D-arabino-heptonate 7-phosphate + Orthophosphate (R01826, EC 2.5.1.54). Catalysed by 3-deoxy-7-phosphoheptulonate synthase: AroA (PTH_0519), AroA (PTH_1622).
2) 2-Dehydro-3-deoxy-D-arabino-heptonate 7-phosphate <=> 3-Dehydroquinate. 2-Dehydro-3-deoxy-D-arabino-heptonate 7-phosphate <=> 3-Dehydroquinate + Orthophosphate (R03083, EC 4.2.3.4). Catalysed by 3-dehydroquinate synthase: AroB (PTH_1132).
3) 3-Dehydroquinate <=> 3-Dehydroshikimate. 3-Dehydroquinate <=> 3-Dehydroshikimate + H2O (R03084, EC 4.2.1.10). Catalysed by 3-dehydroquinate dehydratase II: AroQ (PTH_1160).
4) 3-Dehydroshikimate <=> Shikimate. Shikimate + NADP+ <=> 3-Dehydroshikimate + NADPH + H+ (R02413, EC 1.1.1.25). Catalysed by shikimate dehydrogenase: AroE (PTH_1129).
5) Shikimate <=> Shikimate 3-phosphate. ATP + Shikimate <=> ADP + Shikimate 3-phosphate (R02412, EC 2.7.1.71). Catalysed by shikimate kinase: AroK (PTH_1131).
6) Shikimate 3-phosphate <=> 5-O-(1-Carboxyvinyl)-3-phosphoshikimate. Phosphoenolpyruvate + Shikimate 3-phosphate <=> Orthophosphate + 5-O-(1-Carboxyvinyl)-3-phosphoshikimate (R03460, EC 2.5.1.19). Catalysed by 3-phosphoshikimate 1-carboxyvinyltransferase: AroA (PTH_1620).
7) 5-O-(1-Carboxyvinyl)-3-phosphoshikimate <=> Chorismate. 5-O-(1-Carboxyvinyl)-3-phosphoshikimate <=> Chorismate + Orthophosphate (R01714, EC 4.2.3.5). Catalysed by chorismate synthase: AroC (PTH_1130).

Reaction sequence 7:
1) D-Fructose 6-phosphate <=> D-Glucosamine 6-phosphate. L-Glutamine + D-Fructose 6-phosphate <=> L-Glutamate + D-Glucosamine 6-phosphate (R00768, EC 2.6.1.16). Catalysed by glutamine---fructose-6-phosphate transaminase (isomerizing): GlmS (PTH_0539).
2) D-Glucosamine 6-phosphate <=> alpha-D-Glucosamine 1-phosphate. alpha-D-Glucosamine 1-phosphate <=> D-Glucosamine 6-phosphate (R02060, EC 5.4.2.10). Catalysed by phosphoglucosamine mutase: ManB (PTH_0538).
3) alpha-D-Glucosamine 1-phosphate <=> N-Acetyl-alpha-D-glucosamine 1-phosphate. Acetyl-CoA + alpha-D-Glucosamine 1-phosphate <=> CoA + N-Acetyl-alpha-D-glucosamine 1-phosphate (R05332, EC 2.3.1.157). Catalysed by bifunctional UDP-N-acetylglucosamine pyrophosphorylase / glucosamine-1-phosphate N-acetyltransferase: GlmU (PTH_0104).
4) N-Acetyl-alpha-D-glucosamine 1-phosphate <=> UDP-N-acetyl-alpha-D-glucosamine. UTP + N-Acetyl-alpha-D-glucosamine 1-phosphate <=> Diphosphate + UDP-N-acetyl-alpha-D-glucosamine (R00416, EC 2.7.7.23). Catalysed by bifunctional UDP-N-acetylglucosamine pyrophosphorylase / glucosamine-1-phosphate N-acetyltransferase: GlmU.
5) UDP-N-acetyl-alpha-D-glucosamine <=> UDP-N-acetyl-3-(1-carboxyvinyl)-D-glucosamine. Phosphoenolpyruvate + UDP-N-acetyl-alpha-D-glucosamine <=> UDP-N-acetyl-3-(1-carboxyvinyl)-D-glucosamine + Orthophosphate (R00660, EC 2.5.1.7). Catalysed by UDP-N-acetylglucosamine 1-carboxyvinyltransferase: MurA (PTH_1858), MurA (PTH_2858).
6) UDP-N-acetyl-3-(1-carboxyvinyl)-D-glucosamine <=> UDP-N-acetylmuramate. UDP-N-acetylmuramate + NAD+ <=> UDP-N-acetyl-3-(1-carboxyvinyl)-D-glucosamine + NADH + H+ (R03191, EC 1.3.1.98). Catalysed by UDP-N-acetylmuramate dehydrogenase: MurB (PTH_1859). Alternatively: UDP-N-acetylmuramate + NADP+ <=> UDP-N-acetyl-3-(1-carboxyvinyl)-D-glucosamine + NADPH + H+ (R03192, EC 1.3.1.98). Catalysed by UDP-N-acetylmuramate dehydrogenase: MurB.

Reaction sequence 8:
1) L-Aspartate <=> 4-Phospho-L-aspartate. Reaction R00480 (LysC), as in step 1 of reaction sequence 4.
2) 4-Phospho-L-aspartate <=> L-Aspartate 4-semialdehyde. Reaction R02291 (Asd), as in step 2 of reaction sequence 4.
3) L-Aspartate 4-semialdehyde <=> L-Homoserine. L-Homoserine + NAD+ <=> L-Aspartate 4-semialdehyde + NADH + H+ (R01773, EC 1.1.1.3). Catalysed by homoserine dehydrogenase: ThrA (PTH_1601). Alternatively: L-Homoserine + NADP+ <=> L-Aspartate 4-semialdehyde + NADPH + H+ (R01775, EC 1.1.1.3). Catalysed by homoserine dehydrogenase: ThrA.
4) L-Homoserine <=> O-Phospho-L-homoserine. ATP + L-Homoserine <=> ADP + O-Phospho-L-homoserine (R01771, EC 2.7.1.39). Catalysed by homoserine kinase: ThrB (PTH_1600).
5) O-Phospho-L-homoserine <=> L-Threonine. O-Phospho-L-homoserine + H2O <=> L-Threonine + Orthophosphate (R01466, EC 4.2.3.1). Catalysed by threonine synthase: ThrC (PTH_2670).

Reaction sequence 9:
1) L-Glutamate <=> N-Acetyl-L-glutamate. Acetyl-CoA + L-Glutamate <=> CoA + N-Acetyl-L-glutamate (R00259, EC 2.3.1.1). Catalysed by amino-acid N-acetyltransferase: ArgA (PTH_1062); glutamate N-acetyltransferase / amino-acid N-acetyltransferase: ArgJ (PTH_0502).
2) N-Acetyl-L-glutamate <=> N-Acetyl-L-glutamate 5-phosphate. ATP + N-Acetyl-L-glutamate <=> ADP + N-Acetyl-L-glutamate 5-phosphate (R02649, EC 2.7.2.8). Catalysed by acetylglutamate kinase: ArgB (PTH_0503).
3) N-Acetyl-L-glutamate 5-phosphate <=> N-Acetyl-L-glutamate 5-semialdehyde. N-Acetyl-L-glutamate 5-semialdehyde + Orthophosphate + NADP+ <=> N-Acetyl-L-glutamate 5-phosphate + NADPH + H+ (R03443, EC 1.2.1.38). Catalysed by N-acetyl-gamma-glutamyl-phosphate reductase: ArgC (PTH_0501).
4) N-Acetyl-L-glutamate 5-semialdehyde <=> N-Acetylornithine. N-Acetylornithine + 2-Oxoglutarate <=> N-Acetyl-L-glutamate 5-semialdehyde + L-Glutamate (R02283, EC 2.6.1.11). Catalysed by acetylornithine/N-succinyldiaminopimelate aminotransferase: ArgD (PTH_0504).
5) N-Acetylornithine <=> L-Ornithine. N-Acetylornithine + L-Glutamate <=> L-Ornithine + N-Acetyl-L-glutamate (R02282, EC 2.3.1.35). Catalysed by glutamate N-acetyltransferase / amino-acid N-acetyltransferase: ArgJ.

Reaction sequence 10:
1) IMP <=> Xanthosine 5'-phosphate. IMP + NAD+ + H2O <=> Xanthosine 5'-phosphate + NADH + H+ (R01130, EC 1.1.1.205). Catalysed by IMP dehydrogenase: PTH_1318.
2) Xanthosine 5'-phosphate <=> GMP. ATP + Xanthosine 5'-phosphate + Ammonia <=> AMP + Diphosphate + GMP (R01230, EC 6.3.5.2). Catalysed by GMP synthase (glutamine-hydrolysing): PTH_2551. Alternatively: ATP + Xanthosine 5'-phosphate + L-Glutamine + H2O <=> AMP + Diphosphate + GMP + L-Glutamate (R01231, EC 6.3.5.2). Catalysed by GMP synthase (glutamine-hydrolysing): PTH_2551.
3) GMP <=> GDP. ATP + GMP <=> ADP + GDP (R00332, EC 2.7.4.8). Catalysed by guanylate kinase: Gmk (PTH_1795).
4) GDP <=> GTP. ATP + GDP <=> ADP + GTP (R00330, EC 2.7.4.6). Catalysed by nucleoside-diphosphate kinase: Ndk (PTH_0199).

Reaction sequence 11:
1) UMP <=> UDP. ATP + UMP <=> ADP + UDP (R00158, EC 2.7.4.22). Catalysed by uridylate kinase: PyrH (PTH_1254).
2) UDP <=> UTP. ATP + UDP <=> ADP + UTP (R00156, EC 2.7.4.6). Catalysed by nucleoside-diphosphate kinase: Ndk.
3) UTP <=> CTP. ATP + UTP + Ammonia <=> ADP + Orthophosphate + CTP (R00571, EC 6.3.4.2). Catalysed by CTP synthase: PyrG (PTH_2843). Alternatively: ATP + UTP + L-Glutamine + H2O <=> ADP + Orthophosphate + CTP + L-Glutamate (R00573, EC 6.3.4.2). Catalysed by CTP synthase: PyrG.
4) CTP <=> CDP. ATP + CDP <=> ADP + CTP (R00570, EC 2.7.4.6). Catalysed by nucleoside-diphosphate kinase: Ndk.

Reaction sequence 12:
1) L-Aspartate <=> Iminoaspartate. L-Aspartate + Oxygen <=> Iminoaspartate + Hydrogen peroxide (R00481, EC 1.4.3.16). Catalysed by L-aspartate oxidase: NadB (PTH_0223).
2) Iminoaspartate <=> Quinolinate. Quinolinate + 2 H2O + Orthophosphate <=> Iminoaspartate + Glycerone phosphate (R04292, EC 2.5.1.72). Catalysed by quinolinate synthase: NadA (PTH_0229).
3) Quinolinate <=> Nicotinate D-ribonucleotide. Nicotinate D-ribonucleotide + Diphosphate + CO2 <=> Quinolinate + 5-Phospho-alpha-D-ribose 1-diphosphate (R03348, EC 2.4.2.19). Catalysed by nicotinate-nucleotide pyrophosphorylase (carboxylating): NadC (PTH_0226), NadC (PTH_0480).
4) Nicotinate D-ribonucleotide <=> Deamino-NAD+. ATP + Nicotinate D-ribonucleotide <=> Diphosphate + Deamino-NAD+ (R03005, EC 2.7.7.18). Catalysed by nicotinate-nucleotide adenylyltransferase: NadD (PTH_0835).
5) Deamino-NAD+ <=> NAD+. ATP + Deamino-NAD+ + L-Glutamine + H2O <=> AMP + Diphosphate + NAD+ + L-Glutamate (R00257, EC 6.3.5.1). Catalysed by NAD+ synthase (glutamine-hydrolysing): PTH_0918.

Reaction sequence 13:
1) D-Fructose 6-phosphate + D-Glyceraldehyde 3-phosphate <=> D-Erythrose 4-phosphate + D-Xylulose 5-phosphate (R01067, EC 2.2.1.1). Catalysed by transketolase: PTH_2749, PTH_2750.
2) D-Erythrose 4-phosphate + D-Fructose 6-phosphate <=> Sedoheptulose 7-phosphate + D-Glyceraldehyde 3-phosphate. Sedoheptulose 7-phosphate + D-Glyceraldehyde 3-phosphate <=> D-Erythrose 4-phosphate + D-Fructose 6-phosphate (R08575, EC 2.2.1.2). Catalysed by transaldolase: MipB (PTH_2837).
3) Sedoheptulose 7-phosphate + D-Glyceraldehyde 3-phosphate <=> D-Ribose 5-phosphate + D-Xylulose 5-phosphate (R01641, EC 2.2.1.1). Catalysed by transketolase: PTH_2749, PTH_2750.
4) D-Xylulose 5-phosphate <=> D-Ribulose 5-phosphate. D-Ribulose 5-phosphate <=> D-Xylulose 5-phosphate (R01529, EC 5.1.3.1). Catalysed by ribulose-phosphate 3-epimerase: Rpe (PTH_1779).
5) D-Ribulose 5-phosphate <=> D-Ribose 5-phosphate. D-Ribose 5-phosphate <=> D-Ribulose 5-phosphate (R01056, EC 5.3.1.6). Catalysed by ribose 5-phosphate isomerase B: RpiB (PTH_2825).

Reaction sequence 14:
1) Pantothenate <=> D-4'-Phosphopantothenate. ATP + Pantothenate <=> ADP + D-4'-Phosphopantothenate (R03018, EC 2.7.1.33). Catalysed by type III pantothenate kinase: PTH_0258.
2) D-4'-Phosphopantothenate <=> (R)-4'-Phosphopantothenoyl-L-cysteine. CTP + D-4'-Phosphopantothenate + L-Cysteine <=> CMP + Diphosphate + (R)-4'-Phosphopantothenoyl-L-cysteine (R04231, EC 6.3.2.5). Catalysed by phosphopantothenoylcysteine decarboxylase / phosphopantothenate---cysteine ligase: Dfp (PTH_1793).
3) (R)-4'-Phosphopantothenoyl-L-cysteine <=> Pantetheine 4'-phosphate. (R)-4'-Phosphopantothenoyl-L-cysteine <=> Pantetheine 4'-phosphate + CO2 (R03269, EC 4.1.1.36). Catalysed by phosphopantothenoylcysteine decarboxylase / phosphopantothenate---cysteine ligase: Dfp.
4) Pantetheine 4'-phosphate <=> Dephospho-CoA. ATP + Pantetheine 4'-phosphate <=> Diphosphate + Dephospho-CoA (R03035, EC 2.7.7.3). Catalysed by pantetheine-phosphate adenylyltransferase: CoaD (PTH_1753), CoaD (PTH_1763).
5) Dephospho-CoA <=> CoA. ATP + Dephospho-CoA <=> ADP + CoA (R00130, EC 2.7.1.24). Catalysed by dephospho-CoA kinase: CoaE (PTH_1979).

Reaction sequence 15:
1) IMP <=> N6-(1,2-Dicarboxyethyl)-AMP. GTP + IMP + L-Aspartate <=> GDP + Orthophosphate + N6-(1,2-Dicarboxyethyl)-AMP (R01135, EC 6.3.4.4). Catalysed by adenylosuccinate synthase: PurA (PTH_2883).
2) N6-(1,2-Dicarboxyethyl)-AMP <=> AMP. N6-(1,2-Dicarboxyethyl)-AMP <=> Fumarate + AMP (R01083, EC 4.3.2.2). Catalysed by adenylosuccinate lyase: PurB (PTH_2547).
3) AMP <=> ADP. ATP + AMP <=> 2 ADP (R00127, EC 2.7.4.3). Catalysed by adenylate kinase: Adk (PTH_1418).
4) ADP <=> ATP. ATP + NDP <=> ADP + Nucleoside triphosphate (R00331, EC 2.7.4.6). Catalysed by nucleoside-diphosphate kinase: Ndk.

Reaction sequence 16:
1) L-Arginine <=> Agmatine. L-Arginine <=> Agmatine + CO2 (R00566, EC 4.1.1.19). Catalysed by arginine decarboxylase: LdcC (PTH_2005); arginine decarboxylase: PTH_0944.
2) Agmatine <=> Putrescine. Agmatine + H2O <=> Putrescine + Urea (R01157, EC 3.5.3.11). Catalysed by agmatinase: SpeB (PTH_0946).
3) New starting compound: S-Adenosyl-L-methionine <=> S-Adenosylmethioninamine. S-Adenosyl-L-methionine + H+ <=> S-Adenosylmethioninamine + CO2 (R00178, EC 4.1.1.50). Catalysed by S-adenosylmethionine decarboxylase: SpeD (PTH_1441).
4) S-Adenosylmethioninamine + Putrescine <=> Spermidine. S-Adenosylmethioninamine + Putrescine <=> 5'-Methylthioadenosine + Spermidine (R01920, EC 2.5.1.16). Catalysed by spermidine synthase: SpeE (PTH_0945).

Reaction sequence 17:
1) Tetrahydrofolate <=> 5,10-Methylenetetrahydrofolate. 5,10-Methylenetetrahydrofolate + Glycine + H2O <=> Tetrahydrofolate + L-Serine (R00945, EC 2.1.2.1). Catalysed by glycine hydroxymethyltransferase: GlyA (PTH_2824).
2) 5,10-Methylenetetrahydrofolate <=> 5,10-Methenyltetrahydrofolate. 5,10-Methylenetetrahydrofolate + NADP+ <=> 5,10-Methenyltetrahydrofolate + NADPH (R01220, EC 1.5.1.5). Catalysed by methylenetetrahydrofolate dehydrogenase (NADP+) / methenyltetrahydrofolate cyclohydrolase: FolD (PTH_1183).
3) 5,10-Methenyltetrahydrofolate <=> 10-Formyltetrahydrofolate. 5,10-Methenyltetrahydrofolate + H2O <=> 10-Formyltetrahydrofolate + H+ (R01655, EC 3.5.4.9). Catalysed by methylenetetrahydrofolate dehydrogenase (NADP+) / methenyltetrahydrofolate cyclohydrolase: FolD; methenyltetrahydrofolate cyclohydrolase: PTH_1184.
4) 10-Formyltetrahydrofolate <=> Tetrahydrofolate. Tetrahydrofolate + Formate + ATP <=> ADP + Orthophosphate + 10-Formyltetrahydrofolate (R00943, EC 6.3.4.3). Catalysed by formate--tetrahydrofolate ligase: MIS1 (PTH_0200).

Reaction sequence 18:
1) 3-Methyl-2-oxobutanoic acid + Acetyl-CoA <=> alpha-Isopropylmalate. alpha-Isopropylmalate + CoA <=> Acetyl-CoA + 3-Methyl-2-oxobutanoic acid + H2O (R01213, EC 2.3.3.13). Catalysed by 2-isopropylmalate synthase: LeuA (PTH_0531), LeuA (PTH_0535).
2) alpha-Isopropylmalate => (2R,3S)-3-Isopropylmalate. alpha-Isopropylmalate <=> 2-Isopropylmaleate + H2O (R03968, EC 4.2.1.33). Catalysed by 3-isopropylmalate/(R)-2-methylmalate dehydratase large subunit: LeuC (PTH_0532), LeuC (PTH_2519); 3-isopropylmalate/(R)-2-methylmalate dehydratase small subunit: LeuD (PTH_0533), LeuD (PTH_2518). Then: (2R,3S)-3-Isopropylmalate <=> 2-Isopropylmaleate + H2O (R04001, EC 4.2.1.33). Catalysed by 3-isopropylmalate/(R)-2-methylmalate dehydratase large subunit: LeuC; 3-isopropylmalate/(R)-2-methylmalate dehydratase small subunit: LeuD.
3) (2R,3S)-3-Isopropylmalate <=> 4-Methyl-2-oxopentanoate. (2R,3S)-3-Isopropylmalate + NAD+ <=> (2S)-2-Isopropyl-3-oxosuccinate + NADH + H+ (R04426, EC 1.1.1.85). Catalysed by 3-isopropylmalate dehydrogenase: LeuB (PTH_0534). Then: 4-Methyl-2-oxopentanoate + CO2 <=> (2S)-2-Isopropyl-3-oxosuccinate (R01652). Non-enzymatic.

Reaction sequence 19:
1) D-Glucose 1-phosphate <=> dTDP-glucose. dTTP + D-Glucose 1-phosphate <=> Diphosphate + dTDP-glucose (R02328, EC 2.7.7.24). Catalysed by glucose-1-phosphate thymidylyltransferase: RfbA (PTH_1078), RfbA (PTH_2579).
2) dTDP-glucose <=> dTDP-4-oxo-6-deoxy-D-glucose. dTDP-glucose <=> dTDP-4-oxo-6-deoxy-D-glucose + H2O (R06513, EC 4.2.1.46). Catalysed by dTDP-glucose 4,6-dehydratase: RfbB (PTH_1081), RfbB (PTH_2578).
3) dTDP-4-oxo-6-deoxy-D-glucose <=> dTDP-4-dehydro-beta-L-rhamnose (R06514, EC 5.1.3.13). Catalysed by dTDP-4-dehydrorhamnose 3,5-epimerase: RfbC (PTH_1079).
4) dTDP-4-dehydro-beta-L-rhamnose <=> dTDP-L-rhamnose. dTDP-L-rhamnose + NADP+ <=> dTDP-4-dehydro-beta-L-rhamnose + NADPH + H+ (R02777, EC 1.1.1.133). Catalysed by dTDP-4-dehydrorhamnose reductase: RfbD (PTH_1080), RfbD (PTH_2577).

Reaction sequence 20:
1) L-Glutamate <=> L-Glutamyl 5-phosphate. ATP + L-Glutamate <=> ADP + L-Glutamyl 5-phosphate (R00239, EC 2.7.2.11). Catalysed by glutamate 5-kinase: ProB (PTH_0834).
2) L-Glutamyl 5-phosphate <=> L-Glutamate 5-semialdehyde. L-Glutamate 5-semialdehyde + Orthophosphate + NADP+ <=> L-Glutamyl 5-phosphate + NADPH + H+ (R03313, EC 1.2.1.41). Catalysed by glutamate-5-semialdehyde dehydrogenase: ProA (PTH_2594).
3) L-Glutamate 5-semialdehyde <=> (S)-1-Pyrroline-5-carboxylate. L-Glutamate 5-semialdehyde <=> (S)-1-Pyrroline-5-carboxylate + H2O (R03314). Non-enzymatic.
4) (S)-1-Pyrroline-5-carboxylate <=> L-Proline. L-Proline + NADP+ <=> (S)-1-Pyrroline-5-carboxylate + NADPH + H+ (R01251, EC 1.5.1.2). Catalysed by pyrroline-5-carboxylate reductase: ProC (PTH_1826).

Reaction sequence 21:
1) alpha-D-Glucose <=> alpha-D-Glucose 6-phosphate. Reaction R01786 (NagC), as in step 1 of reaction sequence 3.
2) alpha-D-Glucose 6-phosphate <=> D-Glucose 1-phosphate. D-Glucose 1-phosphate <=> alpha-D-Glucose 6-phosphate (R00959, EC 5.4.2.2). Catalysed by phosphomannomutase / phosphoglucomutase: ManB (PTH_0398).
3) D-Glucose 1-phosphate <=> UDP-glucose. UTP + D-Glucose 1-phosphate <=> Diphosphate + UDP-glucose (R00289, EC 2.7.7.9). Catalysed by UTP--glucose-1-phosphate uridylyltransferase: GalU (PTH_2768).

Reaction sequence 22:
1) Phosphatidate <=> CDP-diacylglycerol. CTP + Phosphatidate <=> Diphosphate + CDP-diacylglycerol (R01799, EC 2.7.7.41). Catalysed by phosphatidate cytidylyltransferase: CdsA (PTH_1258).

The pathway described above: Metabolic pathways - Pelotomaculum thermopropionicum
KEGG pathway pth01100
Class: Pathway map
